# Sulfur cycle - Natronocytophaga cellulosiphila ABcell3
KEGG pathway ncel01320
Organism: Natronocytophaga cellulosiphila ABcell3
Genes are placed on KEGG's reference pathway by orthology. The organism may not use every step.
Only part of this genome's gene assignments is listed here.
Class: Pathway map

Reactions:
Sulfate => Adenylyl sulfate. ATP + Sulfate <=> Diphosphate + Adenylyl sulfate (R00529, EC 2.7.7.4). Catalysed by sulfate adenylyltransferase subunit 2: cysD (RCC89_05735).
